Pathway: Microbial metabolism in diverse environments - Chlorella variabilis (part 2 of 2)
KEGG pathway cvr01120
Organism: Chlorella variabilis (Eukaryotes > Plants > Green algae > Trebouxiophyceae)
Derived from the reference map by orthology, which does not show that the pathway is active here.

[Further reactions]
- Pyruvate + Succinate semialdehyde <=> 2,4-Dihydroxyhept-2-enedioate. Succinate semialdehyde + Pyruvate <=> 2,4-Dihydroxyhept-2-enedioate (R01647, EC 4.1.2.52). Catalysed by 4-hydroxy-2-oxoheptanedioate aldolase: CHLNCDRAFT_134309.
- (S)-3-Hydroxybutanoyl-CoA <=> Acetoacetyl-CoA. (S)-3-Hydroxybutanoyl-CoA + NADP+ <=> Acetoacetyl-CoA + NADPH + H+ (R01976, EC 1.1.1.157). Catalysed by 3-hydroxybutyryl-CoA dehydrogenase: CHLNCDRAFT_35480.
- L-Glutamate <=> L-Glutamine. 2 L-Glutamate + 2 Oxidized ferredoxin <=> L-Glutamine + 2-Oxoglutarate + 2 Reduced ferredoxin + 2 H+ (R00021, EC 1.4.7.1). Catalysed by glutamate synthase (ferredoxin): CHLNCDRAFT_142154.
- L-Glutamate <=> 2-Oxoglutarate. L-Glutamate + NAD+ + H2O <=> 2-Oxoglutarate + Ammonia + NADH + H+ (R00243, EC 1.4.1.3). Catalysed by glutamate dehydrogenase (NAD(P)+): CHLNCDRAFT_31314, CHLNCDRAFT_34336.
- 2-Oxoglutarate <=> Succinyl-CoA. 2-Oxoglutarate + CoA + NAD+ <=> Succinyl-CoA + CO2 + NADH + H+ (R08549, EC 1.2.1.105). Catalysed by 2-oxoglutarate dehydrogenase E1 component: CHLNCDRAFT_57427; dihydrolipoyl dehydrogenase: CHLNCDRAFT_48339, CHLNCDRAFT_58327; 2-oxoglutarate dehydrogenase E2 component (dihydrolipoamide succinyltransferase): CHLNCDRAFT_48552.
- L-Glutamate <=> 4-Aminobutanoate. L-Glutamate <=> 4-Aminobutanoate + CO2 (R00261, EC 4.1.1.15). Catalysed by glutamate decarboxylase: CHLNCDRAFT_133312, CHLNCDRAFT_35292.
- L-Glutamate <=> L-Glutamyl-tRNA(Glu). tRNA(Glu) + L-Glutamate + ATP <=> L-Glutamyl-tRNA(Glu) + Diphosphate + AMP (R05578, EC 6.1.1.17). Catalysed by glutamyl-tRNA synthetase: CHLNCDRAFT_134869, CHLNCDRAFT_137448.
- L-Glutamyl-tRNA(Glu) <=> (S)-4-Amino-5-oxopentanoate. L-Glutamyl-tRNA(Glu) + NADPH + H+ <=> (S)-4-Amino-5-oxopentanoate + tRNA(Glu) + NADP+ (R04109, EC 1.2.1.70). Catalysed by glutamyl-tRNA reductase: CHLNCDRAFT_33707.
- (S)-4-Amino-5-oxopentanoate <=> 5-Aminolevulinate. 5-Aminolevulinate <=> (S)-4-Amino-5-oxopentanoate (R02272, EC 5.4.3.8). Catalysed by glutamate-1-semialdehyde 2,1-aminomutase: CHLNCDRAFT_37143.
- 5-Aminolevulinate <=> Porphobilinogen. 2 5-Aminolevulinate <=> Porphobilinogen + 2 H2O (R00036, EC 4.2.1.24). Catalysed by porphobilinogen synthase: CHLNCDRAFT_137125.
- Porphobilinogen <=> Hydroxymethylbilane. 4 Porphobilinogen + H2O <=> Hydroxymethylbilane + 4 Ammonia (R00084, EC 2.5.1.61). Catalysed by hydroxymethylbilane synthase: CHLNCDRAFT_33052.
- Hydroxymethylbilane <=> Uroporphyrinogen III. Hydroxymethylbilane <=> Uroporphyrinogen III + H2O (R03165, EC 4.2.1.75). Catalysed by uroporphyrinogen-III synthase: CHLNCDRAFT_144105, CHLNCDRAFT_34953.
- Uroporphyrinogen III <=> Precorrin 2. 2 S-Adenosyl-L-methionine + Uroporphyrinogen III <=> 2 S-Adenosyl-L-homocysteine + Precorrin 2 (R03194, EC 2.1.1.107). Catalysed by uroporphyrin-III C-methyltransferase: CHLNCDRAFT_141338.
- Isocitrate <=> 2-Oxoglutarate. Isocitrate + NAD+ <=> 2-Oxoglutarate + CO2 + NADH + H+ (R00709, EC 1.1.1.41). Catalysed by isocitrate dehydrogenase (NAD+): CHLNCDRAFT_34882.
- 3-Phospho-D-glycerate <=> 3-Phosphonooxypyruvate. 3-Phospho-D-glycerate + NAD+ <=> 3-Phosphonooxypyruvate + NADH + H+ (R01513, EC 1.1.1.95). Catalysed by D-3-phosphoglycerate dehydrogenase / 2-oxoglutarate reductase: CHLNCDRAFT_56437.
- D-Glyceraldehyde 3-phosphate <=> 3-Phospho-D-glycerate. D-Glyceraldehyde 3-phosphate + NADP+ + H2O <=> 3-Phospho-D-glycerate + NADPH + H+ (R01058, EC 1.2.1.9). Catalysed by glyceraldehyde-3-phosphate dehydrogenase (NADP+): CHLNCDRAFT_37743.
- D-Fructose 6-phosphate <=> D-Fructose 1,6-bisphosphate. Diphosphate + D-Fructose 6-phosphate <=> Orthophosphate + D-Fructose 1,6-bisphosphate (R00764, EC 2.7.1.90). Catalysed by diphosphate-dependent phosphofructokinase: CHLNCDRAFT_34452.
- D-Ribose 5-phosphate <=> 5-Phospho-alpha-D-ribose 1-diphosphate. ATP + D-Ribose 5-phosphate <=> AMP + 5-Phospho-alpha-D-ribose 1-diphosphate (R01049, EC 2.7.6.1). Catalysed by ribose-phosphate pyrophosphokinase: CHLNCDRAFT_31270.
- L-Serine <=> O-Acetyl-L-serine. L-Serine + Acetyl-CoA <=> O-Acetyl-L-serine + CoA (R00586, EC 2.3.1.30). Catalysed by serine O-acetyltransferase: CHLNCDRAFT_27053, CHLNCDRAFT_35524.
- Hydrogen sulfide + O-Acetyl-L-serine <=> Acetate + L-Cysteine. O-Acetyl-L-serine + Hydrogen sulfide <=> L-Cysteine + Acetate (R00897, EC 2.5.1.47). Catalysed by cysteine synthase: CHLNCDRAFT_10178, CHLNCDRAFT_137718, CHLNCDRAFT_140033, CHLNCDRAFT_145435, CHLNCDRAFT_27694, CHLNCDRAFT_57054.
- L-Serine <=> 5,10-Methylenetetrahydromethanopterin. L-Serine + 5,6,7,8-Tetrahydromethanopterin <=> 5,10-Methylenetetrahydromethanopterin + Glycine + H2O (R09099, EC 2.1.2.1). Catalysed by glycine hydroxymethyltransferase: CHLNCDRAFT_35692, CHLNCDRAFT_37570, CHLNCDRAFT_56614.
- 2-Phospho-D-glycerate <=> 3-Phospho-D-glycerate (R01518, EC 5.4.2.12). Catalysed by 2,3-bisphosphoglycerate-independent phosphoglycerate mutase: CHLNCDRAFT_36359, CHLNCDRAFT_36362.
- alpha-D-Glucose 6-phosphate <=> beta-D-Fructose 6-phosphate (R02740, EC 5.3.1.9). Catalysed by glucose-6-phosphate isomerase: CHLNCDRAFT_135927, CHLNCDRAFT_138008.
- Homogentisate <=> 4-Maleylacetoacetate. Homogentisate + Oxygen <=> 4-Maleylacetoacetate (R02519, EC 1.13.11.5). Catalysed by homogentisate 1,2-dioxygenase: CHLNCDRAFT_142029.
- S-(Hydroxymethyl)glutathione <=> S-Formylglutathione. S-(Hydroxymethyl)glutathione + NAD+ <=> S-Formylglutathione + NADH + H+ (R06983, EC 1.1.1.284). Catalysed by S-(hydroxymethyl)glutathione dehydrogenase / alcohol dehydrogenase: CHLNCDRAFT_133453.
- L-Aspartate 4-semialdehyde <=> (2S,4S)-4-Hydroxy-2,3,4,5-tetrahydrodipicolinate. L-Aspartate 4-semialdehyde + Pyruvate <=> (2S,4S)-4-Hydroxy-2,3,4,5-tetrahydrodipicolinate + H2O (R10147, EC 4.3.3.7). Catalysed by 4-hydroxy-tetrahydrodipicolinate synthase: CHLNCDRAFT_48335.
- Xanthine <=> Urate. Xanthine + NAD+ + H2O <=> Urate + NADH + H+ (R02103, EC 1.17.1.4). Catalysed by xanthine dehydrogenase/oxidase: CHLNCDRAFT_136969.
- Urate <=> 5-Hydroxyisourate. Urate + Oxygen + H2O <=> 5-Hydroxyisourate + Hydrogen peroxide (R02106, EC 1.7.3.3). Catalysed by urate oxidase: CHLNCDRAFT_20118.
- (S)-Allantoin <=> Allantoate. (S)-Allantoin + H2O <=> Allantoate (R02425, EC 3.5.2.5). Catalysed by allantoinase: CHLNCDRAFT_31701.
- Ammonia <=> L-Glutamine. ATP + L-Glutamate + Ammonia <=> ADP + Orthophosphate + L-Glutamine (R00253, EC 6.3.1.2). Catalysed by glutamine synthetase: CHLNCDRAFT_143431, CHLNCDRAFT_56005.
- (S)-Ureidoglycolate <=> Ammonia + CO2. (S)-Ureidoglycolate + H2O <=> Glyoxylate + 2 Ammonia + CO2 (R00469, EC 3.5.1.116). Catalysed by ureidoglycolate amidohydrolase: CHLNCDRAFT_140072.
- (S)-Ureidoglycine <=> (S)-Ureidoglycolate. (S)-Ureidoglycine + H2O <=> (S)-Ureidoglycolate + Ammonia (R05554, EC 3.5.3.26). Catalysed by (S)-ureidoglycine aminohydrolase: CHLNCDRAFT_17245.
- Urate <=> 5-Hydroxyisourate. Urate + NADH + H+ + Oxygen <=> 5-Hydroxyisourate + NAD+ + H2O (R09514, EC 1.14.13.113). Catalysed by FAD-dependent urate hydroxylase: CHLNCDRAFT_21314.
- 1,3,7-Trimethyluric acid <=> 3,6,8-Trimethylallantoin. 1,3,7-Trimethyluric acid + Oxygen + 2 H2O <=> 3,6,8-Trimethylallantoin + CO2 + Hydrogen peroxide (R07981, EC 1.7.3.3). Catalysed by urate oxidase: CHLNCDRAFT_20118.
- Acrylic acid <=> Acrylamide. Acrylic acid + Ammonia <=> Acrylamide + H2O (R05551, EC 3.5.1.4). Catalysed by amidase: CHLNCDRAFT_137985, CHLNCDRAFT_35982, CHLNCDRAFT_9137.
- Sulfate <=> Adenylyl sulfate. ADP + Sulfate <=> Orthophosphate + Adenylyl sulfate (R00530, EC 2.7.7.5). Catalysed by sulfate adenylyltransferase (ADP) / ATP adenylyltransferase: CHLNCDRAFT_138409.
- 3'-Phosphoadenylyl sulfate <=> Adenylyl sulfate. 3'-Phosphoadenylyl sulfate + H2O <=> Adenylyl sulfate + Orthophosphate (R00508, EC 3.1.3.7). Catalysed by 3'(2'), 5'-bisphosphate nucleotidase / inositol polyphosphate 1-phosphatase: CHLNCDRAFT_31694.
- Sulfite <=> Sulfate. Sulfite + Oxygen + H2O <=> Sulfate + Hydrogen peroxide (R00533, EC 1.8.3.1). Catalysed by sulfite oxidase: CHLNCDRAFT_30609.
- Sulfite <=> Adenylyl sulfate. AMP + Sulfite + Glutathione disulfide <=> Adenylyl sulfate + 2 Glutathione (R05717, EC 1.8.4.9). Catalysed by adenylyl-sulfate reductase (glutathione): CHLNCDRAFT_33215.
- O-Succinyl-L-homoserine + Hydrogen sulfide <=> L-Homocysteine + Succinate (R01288, EC 2.5.1.48). Catalysed by cystathionine gamma-synthase: CHLNCDRAFT_24830.
- Methanethiol <=> Hydrogen sulfide. Methanethiol + Oxygen + H2O <=> Hydrogen sulfide + Formaldehyde + Hydrogen peroxide (R01851, EC 1.8.3.4). Catalysed by methanethiol oxidase: CHLNCDRAFT_140840, CHLNCDRAFT_19492.
- Nitric oxide <=> Nitrous oxide. 2 Nitric oxide + NADH + H+ <=> Nitrous oxide + NAD+ + H2O (R02492, EC 1.7.1.14). Catalysed by fungal nitric oxide reductase: CHLNCDRAFT_51513.
- Nitric oxide <=> Nitrous oxide. 2 Nitric oxide + NADPH + H+ <=> Nitrous oxide + NADP+ + H2O (R09446, EC 1.7.1.14). Catalysed by fungal nitric oxide reductase: CHLNCDRAFT_51513.
- Nitric oxide <=> Nitrous oxide. Nitric oxide + Azide <=> Nitrous oxide + Nitrogen (R09808, EC 1.7.1.14). Catalysed by fungal nitric oxide reductase: CHLNCDRAFT_51513.
- Nitric oxide <=> Nitrous oxide. Nitric oxide + Ammonia <=> Nitrous oxide + H2O (R09809, EC 1.7.1.14). Catalysed by fungal nitric oxide reductase: CHLNCDRAFT_51513.
- Thiosulfate <=> Sulfite. Thiosulfate + Cyanide ion <=> Sulfite + Thiocyanate (R01931, EC 2.8.1.1). Catalysed by thiosulfate/3-mercaptopyruvate sulfurtransferase: CHLNCDRAFT_141671, CHLNCDRAFT_37095.
- D-Glucose 1-phosphate <=> UDP-glucose. UTP + D-Glucose 1-phosphate <=> Diphosphate + UDP-glucose (R00289, EC 2.7.7.64, 2.7.7.9). Catalysed by UTP--glucose-1-phosphate uridylyltransferase: CHLNCDRAFT_57594; UDP-sugar pyrophosphorylase: CHLNCDRAFT_35169.
- UDP-glucose <=> UDP-glucuronate. UDP-glucose + H2O + 2 NAD+ <=> UDP-glucuronate + 2 NADH + 2 H+ (R00286, EC 1.1.1.22). Catalysed by UDPglucose 6-dehydrogenase: CHLNCDRAFT_59627.
- O-Phospho-L-serine <=> L-Serine. O-Phospho-L-serine + H2O <=> L-Serine + Orthophosphate (R00582, EC 3.1.3.3). Catalysed by phosphoserine phosphatase: CHLNCDRAFT_51173.
- Ethanol <=> Acetaldehyde. Ethanol + NADP+ <=> Acetaldehyde + NADPH + H+ (R00746, EC 1.1.1.2). Catalysed by alcohol dehydrogenase (NADP+): CHLNCDRAFT_138560, CHLNCDRAFT_138982, CHLNCDRAFT_142101, CHLNCDRAFT_32425.
- Ethanol <=> Acetaldehyde. Ethanol + NAD+ <=> Acetaldehyde + NADH + H+ (R00754, EC 1.1.1.1). Catalysed by S-(hydroxymethyl)glutathione dehydrogenase / alcohol dehydrogenase: CHLNCDRAFT_133453.
- D-Fructose 1-phosphate <=> Glycerone phosphate. D-Fructose 1-phosphate <=> Glycerone phosphate + D-Glyceraldehyde (R02568, EC 4.1.2.13). Catalysed by fructose-bisphosphate aldolase, class I: CHLNCDRAFT_37179, CHLNCDRAFT_48836, CHLNCDRAFT_59826.
- alpha-D-Glucose <=> beta-D-Glucose (R01602, EC 5.1.3.3). Catalysed by aldose 1-epimerase: CHLNCDRAFT_55668, CHLNCDRAFT_58686, CHLNCDRAFT_9386.
- beta-D-Glucose <=> D-Glucono-1,5-lactone. beta-D-Glucose + NAD+ <=> D-Glucono-1,5-lactone + NADH + H+ (R01520, EC 1.1.1.47). Catalysed by glucose 1-dehydrogenase: CHLNCDRAFT_34782.
- beta-D-Glucose <=> D-Glucono-1,5-lactone. beta-D-Glucose + NADP+ <=> D-Glucono-1,5-lactone + NADPH + H+ (R01521, EC 1.1.1.47). Catalysed by glucose 1-dehydrogenase: CHLNCDRAFT_34782.
- beta-D-Glucose <=> beta-D-Glucose 6-phosphate. ATP + beta-D-Glucose <=> ADP + beta-D-Glucose 6-phosphate (R01600, EC 2.7.1.1). Catalysed by hexokinase: CHLNCDRAFT_135795.
- alpha-D-Glucose <=> alpha-D-Glucose 6-phosphate. ATP + alpha-D-Glucose <=> ADP + alpha-D-Glucose 6-phosphate (R01786, EC 2.7.1.1). Catalysed by hexokinase: CHLNCDRAFT_135795.
- D-Glucose 1-phosphate <=> alpha-D-Glucose 6-phosphate (R00959, EC 5.4.2.2). Catalysed by phosphoglucomutase: CHLNCDRAFT_35765, CHLNCDRAFT_58243.
- Benzoyl phosphate <=> Benzoate. Benzoyl phosphate + H2O <=> Benzoate + Orthophosphate (R01421, EC 3.6.1.7). Catalysed by acylphosphatase: CHLNCDRAFT_144371.
- D-Glucuronate <=> D-Glucuronate 1-phosphate. ATP + D-Glucuronate <=> ADP + D-Glucuronate 1-phosphate (R01476, EC 2.7.1.43). Catalysed by glucuronokinase: CHLNCDRAFT_137862.
- D-Glucuronate 1-phosphate <=> UDP-glucuronate. UTP + D-Glucuronate 1-phosphate <=> Diphosphate + UDP-glucuronate (R01381, EC 2.7.7.64). Catalysed by UDP-sugar pyrophosphorylase: CHLNCDRAFT_35169.
- Pyridoxine <=> Pyridoxal. Pyridoxine + NADP+ <=> Pyridoxal + NADPH + H+ (R01708, EC 1.1.1.65). Catalysed by pyridoxine 4-dehydrogenase: CHLNCDRAFT_23295.
- Pyridoxamine <=> Pyridoxal. Pyridoxamine + H2O + Oxygen <=> Pyridoxal + Ammonia + Hydrogen peroxide (R01710, EC 1.4.3.5). Catalysed by pyridoxamine 5'-phosphate oxidase: CHLNCDRAFT_36836; pyridoxal 5'-phosphate synthase / NAD(P)H-hydrate epimerase: CHLNCDRAFT_134278.
- Pyridoxine <=> Pyridoxal. Pyridoxine + Oxygen <=> Pyridoxal + Hydrogen peroxide (R01711, EC 1.4.3.5). Catalysed by pyridoxamine 5'-phosphate oxidase: CHLNCDRAFT_36836; pyridoxal 5'-phosphate synthase / NAD(P)H-hydrate epimerase: CHLNCDRAFT_134278.
- L-Homoserine <=> O-Phospho-L-homoserine. ATP + L-Homoserine <=> ADP + O-Phospho-L-homoserine (R01771, EC 2.7.1.39). Catalysed by homoserine kinase: CHLNCDRAFT_22496.
- O-Phospho-L-homoserine <=> L-Threonine. O-Phospho-L-homoserine + H2O <=> L-Threonine + Orthophosphate (R01466, EC 4.2.3.1). Catalysed by threonine synthase: CHLNCDRAFT_59660.
- L-Homoserine <=> L-Aspartate 4-semialdehyde. L-Homoserine + NAD+ <=> L-Aspartate 4-semialdehyde + NADH + H+ (R01773, EC 1.1.1.3). Catalysed by homoserine dehydrogenase: CHLNCDRAFT_57539.
- L-Homoserine <=> L-Aspartate 4-semialdehyde. L-Homoserine + NADP+ <=> L-Aspartate 4-semialdehyde + NADPH + H+ (R01775, EC 1.1.1.3). Catalysed by homoserine dehydrogenase: CHLNCDRAFT_57539.
- 6-Hydroxyhexanoic acid <=> Adipate semialdehyde. 6-Hydroxyhexanoic acid + NADP+ <=> Adipate semialdehyde + NADPH + H+ (R05231, EC 1.1.1.2). Catalysed by alcohol dehydrogenase (NADP+): CHLNCDRAFT_138560, CHLNCDRAFT_138982, CHLNCDRAFT_142101, CHLNCDRAFT_32425.
- LL-2,6-Diaminoheptanedioate <=> meso-2,6-Diaminoheptanedioate (R02735, EC 5.1.1.7). Catalysed by diaminopimelate epimerase: CHLNCDRAFT_36797.
- meso-2,6-Diaminoheptanedioate <=> L-Lysine. meso-2,6-Diaminoheptanedioate <=> L-Lysine + CO2 (R00451, EC 4.1.1.20). Catalysed by diaminopimelate decarboxylase: CHLNCDRAFT_58576.
- 3-Hydroxy-3-(4-methylpent-3-en-1-yl)glutaryl-CoA <=> 7-Methyl-3-oxo-6-octenoyl-CoA. 3-Hydroxy-3-(4-methylpent-3-en-1-yl)glutaryl-CoA <=> 7-Methyl-3-oxo-6-octenoyl-CoA + Acetate (R08090, EC 4.1.3.4). Catalysed by hydroxymethylglutaryl-CoA lyase: CHLNCDRAFT_138066.
- O-Phospho-L-serine <=> 3-Phosphonooxypyruvate. O-Phospho-L-serine + 2-Oxoglutarate <=> 3-Phosphonooxypyruvate + L-Glutamate (R04173, EC 2.6.1.52). Catalysed by phosphoserine aminotransferase: CHLNCDRAFT_142929.
- 2,3,4,5-Tetrahydrodipicolinate <=> (2S,4S)-4-Hydroxy-2,3,4,5-tetrahydrodipicolinate. 2,3,4,5-Tetrahydrodipicolinate + NAD+ + H2O <=> (2S,4S)-4-Hydroxy-2,3,4,5-tetrahydrodipicolinate + NADH + H+ (R04198, EC 1.17.1.8). Catalysed by 4-hydroxy-tetrahydrodipicolinate reductase: CHLNCDRAFT_25269.
- 2,3,4,5-Tetrahydrodipicolinate <=> (2S,4S)-4-Hydroxy-2,3,4,5-tetrahydrodipicolinate. 2,3,4,5-Tetrahydrodipicolinate + NADP+ + H2O <=> (2S,4S)-4-Hydroxy-2,3,4,5-tetrahydrodipicolinate + NADPH + H+ (R04199, EC 1.17.1.8). Catalysed by 4-hydroxy-tetrahydrodipicolinate reductase: CHLNCDRAFT_25269.
- Chloroacetaldehyde <=> Chloroacetic acid. Chloroacetaldehyde + NAD+ + H2O <=> Chloroacetic acid + NADH + H+ (R05286, EC 1.2.1.3). Catalysed by aldehyde dehydrogenase (NAD+): CHLNCDRAFT_133364, CHLNCDRAFT_50233.
- trans-3-Chloro-2-propene-1-ol <=> trans-3-Chloroallyl aldehyde. trans-3-Chloro-2-propene-1-ol + NAD+ <=> trans-3-Chloroallyl aldehyde + NADH + H+ (R05233, EC 1.1.1.1). Catalysed by S-(hydroxymethyl)glutathione dehydrogenase / alcohol dehydrogenase: CHLNCDRAFT_133453.
- trans-3-Chloroallyl aldehyde <=> trans-3-Chloroacrylic acid. trans-3-Chloroallyl aldehyde + H2O <=> trans-3-Chloroacrylic acid + 2 H+ (R05237, EC 1.2.1.3). Catalysed by aldehyde dehydrogenase (NAD+): CHLNCDRAFT_133364, CHLNCDRAFT_50233.
- cis-3-Chloro-2-propene-1-ol <=> cis-3-Chloroallyl aldehyde. cis-3-Chloro-2-propene-1-ol + NAD+ <=> cis-3-Chloroallyl aldehyde + NADH + H+ (R05234, EC 1.1.1.1). Catalysed by S-(hydroxymethyl)glutathione dehydrogenase / alcohol dehydrogenase: CHLNCDRAFT_133453.
- cis-3-Chloroallyl aldehyde <=> cis-3-Chloroacrylic acid. cis-3-Chloroallyl aldehyde + H2O <=> cis-3-Chloroacrylic acid + 2 H+ (R05238, EC 1.2.1.3). Catalysed by aldehyde dehydrogenase (NAD+): CHLNCDRAFT_133364, CHLNCDRAFT_50233.
- 1-Hydroxymethylnaphthalene <=> 1-Naphthaldehyde. 1-Hydroxymethylnaphthalene + NAD+ <=> 1-Naphthaldehyde + NADH + H+ (R06917, EC 1.1.1.1). Catalysed by S-(hydroxymethyl)glutathione dehydrogenase / alcohol dehydrogenase: CHLNCDRAFT_133453.
- (2-Naphthyl)methanol <=> 2-Naphthaldehyde. (2-Naphthyl)methanol + NAD+ <=> 2-Naphthaldehyde + NADH + H+ (R06927, EC 1.1.1.1). Catalysed by S-(hydroxymethyl)glutathione dehydrogenase / alcohol dehydrogenase: CHLNCDRAFT_133453.
- 2-Phenylacetamide <=> Phenylacetic acid. 2-Phenylacetamide + H2O <=> Phenylacetic acid + Ammonia (R02540, EC 3.5.1.4). Catalysed by amidase: CHLNCDRAFT_137985, CHLNCDRAFT_35982, CHLNCDRAFT_9137.
- Benzamide <=> Benzoate. Benzamide + H2O <=> Benzoate + Ammonia (R05590, EC 3.5.1.4). Catalysed by amidase: CHLNCDRAFT_137985, CHLNCDRAFT_35982, CHLNCDRAFT_9137.
- Guanidine <=> Carboxyguanidine. ATP + Guanidine + HCO3- <=> ADP + Orthophosphate + Carboxyguanidine (R13626, EC 6.3.4.26). Catalysed by urea/guanidine carboxylase: CHLNCDRAFT_133810.
- Triuret <=> 1-Carboxybiuret. Triuret + H2O <=> 1-Carboxybiuret + Ammonia (R13636, EC 3.5.2.-). Catalysed by triuret hydrolase: CHLNCDRAFT_23353.

[Other genes on the map]
- CHLNCDRAFT_144725: hypothetical protein [K15889; EC 3.1.1.-]

[Modules complete in this genome]
- Pentose phosphate pathway, non-oxidative phase, fructose-6P => ribose-5P (M00007)
- C4-dicarboxylic acid cycle, NADP - malic enzyme type (M00172)
- Assimilatory nitrate reduction, nitrate => ammonia (M00531)
- CAM (Crassulacean acid metabolism), dark (M00168)
- Reductive pentose phosphate cycle (Calvin cycle) (M00165)
- CAM (Crassulacean acid metabolism), light (M00169)
